AGORA2 Bacteroides eggerthii 1 2 48FAA: ROS detoxification
Organism: Bacteroides eggerthii 1 2 48FAA
3 reactions and 4 genes.

1. Superoxide Dismutase (SPODM), EC 1.15.1.1
   2 H+ + 2 superoxide => Hydrogen peroxide + O2  (cytosol)
   Genes: 665953.3.peg.2615

2. hydrogen peroxide reductase (thioredoxin) (THIORDXi), EC 1.11.1.7
   Hydrogen peroxide + Reduced thioredoxin => 2 H2O + Oxidized thioredoxin  (cytosol)
   Genes: 665953.3.peg.1494 or 665953.3.peg.233

3. Hydrogen-Peroxide:Hydrogen-Peroxide Oxidoreductase Ec:1.11.1.6 (r0010)
   2 Hydrogen peroxide => 2 H2O + O2  (cytosol)
   Genes: 665953.3.peg.3499

Genes: 665953.3.peg.2615, 665953.3.peg.1494, 665953.3.peg.233, 665953.3.peg.3499